Histidine metabolism in an organism or community that the file does not name
Subsystem of SRR9275455.asm1 (Gibbons-Lab/2021_microbiome_course_data), a genome-scale metabolic model of an organism or community that the file does not name. It holds 16 reactions and 13 genes.
The model file names no subsystems; reactions are grouped by the subsystem or pathway that their identifiers have in BiGG, VMH, KEGG or MetaCyc, so a group may be only a fragment of its pathway.

reaction | equation | compartment | EC | gene rule | PMID
Phosphoribosylpyrophosphate synthetase | ATP + Alpha-D-Ribose 5-phosphate <=> AMP + H+ + 5-Phospho-alpha-D-ribose 1-diphosphate | cytosol | 2.7.6.1 | k141_17_77 or k141_39_189 | -
ATP phosphoribosyltransferase | ATP + 5-Phospho-alpha-D-ribose 1-diphosphate => Diphosphate + 1-(5-Phosphoribosyl)-ATP | cytosol | 2.4.2.17 | k141_44_10 | -
Phosphoribosyl-ATP pyrophosphatase | H2O + 1-(5-Phosphoribosyl)-ATP => H+ + Diphosphate + 1-(5-Phosphoribosyl)-AMP | cytosol | 3.6.1.31 | k141_13_27 or k141_44_11 or k141_4_42 | -
Phosphoribosyl-AMP cyclohydrolase | H2O + 1-(5-Phosphoribosyl)-AMP => 1-(5-Phosphoribosyl)-5-[(5-phosphoribosylamino)methylideneamino]imidazole-4-carboxamide | cytosol | 3.5.4.19 | k141_13_27 or k141_4_42 | -
1-(5-phosphoribosyl)-5-[(5-phosphoribosylamino)methylideneamino)imidazole-4-carboxamide isomerase | 1-(5-Phosphoribosyl)-5-[(5-phosphoribosylamino)methylideneamino]imidazole-4-carboxamide <=> 5-[(5-phospho-1-deoxyribulos-1-ylamino)methylideneamino]-1-(5-phosphoribosyl)imidazole-4-carboxamide | cytosol | 5.3.1.16 | k141_13_26 or k141_4_37 | -
Imidazole-glycerol-3-phosphate synthase | L-Glutamine + 5-[(5-phospho-1-deoxyribulos-1-ylamino)methylideneamino]-1-(5-phosphoribosyl)imidazole-4-carboxamide => 5-Amino-1-(5-Phospho-D-ribosyl)imidazole-4-carboxamide + D-erythro-1-(Imidazol-4-yl)glycerol 3-phosphate + L-Glutamate + H+ | cytosol | 2.4.2.-, 4.1.3.- | k141_13_26 or (k141_13_26 and k141_4_38) | -
Imidazoleglycerol-phosphate dehydratase | D-erythro-1-(Imidazol-4-yl)glycerol 3-phosphate => H2O + 3-(Imidazol-4-yl)-2-oxopropyl phosphate | cytosol | 4.2.1.19 | k141_4_40 | -
Histidinol-phosphate transaminase | L-Glutamate + 3-(Imidazol-4-yl)-2-oxopropyl phosphate => 2-Oxoglutarate + L-Histidinol phosphate | cytosol | 2.6.1.9 | k141_39_12 or k141_4_38 or k141_4_41 | -
Histidinol-phosphatase | H2O + L-Histidinol phosphate => L-Histidinol + Phosphate | cytosol | 3.1.3.15 | k141_4_40 | -
Histidinol dehydrogenase, cytosol | H2O + L-Histidinol + 2 Nicotinamide adenine dinucleotide => 3 H+ + L-Histidine + 2 Nicotinamide adenine dinucleotide - reduced | cytosol | 1.1.1.23 | k141_4_42 | -
Histidase r | L-Histidine => Ammonium + Urocanate | cytosol | 4.3.1.3 | k141_9_5 | -
Urocanase | H2O + Urocanate => 4-Imidazolone-5-propanoate | cytosol | 4.2.1.49 | - | -
Imidazolonepropionase | 4-Imidazolone-5-propanoate + H2O => N-Formimidoyl-L-glutamate | cytosol | 3.5.2.7 | - | -
Histidinol dehydrogenase | H2O + L-Histidinol + 2 Nicotinamide adenine dinucleotide => 3 H+ + L-Histidine + 2 Nicotinamide adenine dinucleotide - reduced | cytosol | 1.1.1.23 | k141_4_42 | -
Histidinol dehydrogenase step (Histidinal forming) | L-Histidinol + Nicotinamide adenine dinucleotide <=> H+ + L-histidinal + Nicotinamide adenine dinucleotide - reduced | cytosol | - | k141_4_42 | -
Histidinol dehydrogenase (histidine forming) | H2O + L-histidinal + Nicotinamide adenine dinucleotide => 2 H+ + L-Histidine + Nicotinamide adenine dinucleotide - reduced | cytosol | - | k141_4_42 | -

Genes: k141_44_10, k141_4_42, k141_9_5, k141_4_40, k141_39_12, k141_4_38, k141_4_41, k141_13_26, k141_13_27, k141_44_11, k141_4_37, k141_17_77, k141_39_189